Pathway: Carbapenem biosynthesis - Phaeobacter inhibens 2.10
KEGG pathway pgl00332
Organism: Phaeobacter inhibens 2.10 (Prokaryotes > Bacteria > Alphaproteobacteria > Phaeobacter)
Derived from the reference map by orthology, which does not show that the pathway is active here.
Class: Metabolism > Biosynthesis of other secondary metabolites

Reactions
- L-Glutamate => L-Glutamyl 5-phosphate. ATP + L-Glutamate <=> ADP + L-Glutamyl 5-phosphate (R00239, EC 2.7.2.11). Catalysed by glutamate 5-kinase: proB (PGA2_c15400).
- L-Glutamyl 5-phosphate => L-Glutamate 5-semialdehyde. L-Glutamate 5-semialdehyde + Orthophosphate + NADP+ <=> L-Glutamyl 5-phosphate + NADPH + H+ (R03313, EC 1.2.1.41). Catalysed by glutamate-5-semialdehyde dehydrogenase: proA (PGA2_c15410).
